AGORA2 Helicobacter pylori Shi470: Reactions with no subsystem
Organism: Helicobacter pylori Shi470
1 reaction.

1. bio1
   0.0030965 10-Formyltetrahydrofolate + 0.0030965 2-Demethylmenaquinone 8 + 0.0030965 5-Methyltetrahydrofolate + 0.0030965 acyl carrier protein + 0.025011 Peptidoglycan polymer (n subunits) + 0.0030965 Adenosylcobalamin + 0.42793 L-alanine + 0.0030965 S-Adenosyl-L-methionine + 0.2467 L-arginine + 0.20083 L-asparagine + 0.20083 L-aspartate + 40.1102 ATP + 0.0030965 calcium(2+) + 0.0030965 Chloride + 0.010648 cardiolipin (tetraoctadecanoyl, n-C18:0) + 0.010648 cardiolipin (14-methyl-hexadecanoyl, anteiso-C17) + 0.010648 cardiolipin (15-methyl-hexadecanoyl, iso-C17) + 0.0030965 CoA + 0.0030965 Co2+ + 0.025011 core oligosaccharide lipid A + 0.084104 CTP + 0.0030965 Cu2+ + 0.076147 L-cysteine + 0.019579 dATP + 0.012465 dCTP + 0.012465 dGTP + DNA replication + 0.02504 dTDP-L-rhamnose + 0.019579 dTTP + 0.0030965 FAD + 0.0030965 Fe2+ + 0.0030965 Fe3+ + 0.21909 L-glutamine + 0.21909 L-glutamate + 0.50987 Glycine + 0.0030965 Reduced glutathione + 0.13541 GTP + 35.5403 H2O + 0.079264 L-histidine + 0.2418 L-isoleucine + 0.0030965 potassium + 0.02504 KDO(2)-lipid IV(A) with laurate + 0.37539 L-leucine + 0.28544 L-lysine + 0.1278 L-methionine + 0.0030965 magnesium + 0.0030965 Mn2+ + 0.0030965 Menaquinone 8 + 0.0030965 NAD+ + 0.0030965 NADP+ + 0.010648 phosphatidylethanolamine (dioctadecanoyl, n-C18:0) + 0.010648 Phosphatidylethanolamine (14-methyl-hexadecanoyl, anteiso-C17) + 0.010648 Phosphatidylethanolamine (15-methyl-hexadecanoyl, iso-C17) + 0.010648 Phosphatidylglycerol (dioctadecanoyl, n-C18:0) + 0.010648 Phosphatidylglycerol (14-methyl-hexadecanoyl, anteiso-C17) + 0.010648 Phosphatidylglycerol (15-methyl-hexadecanoyl, iso-C17) + 0.15452 L-phenylalanine + 0.0030965 Protoheme + 0.18435 L-proline + Protein biosynthesis + 0.0030965 Putrescine + 0.0030965 Pyridoxal 5-phosphate + 0.0030965 Ubiquinone-8 + 0.0030965 Riboflavin + RNA transcription + 0.17946 L-serine + 0.0030965 Siroheme + 0.0030965 sulfate + 0.0030965 Spermidine + 0.0030965 5,6,7,8-Tetrahydrofolate + 0.0030965 Thiamine diphosphate + 0.21107 L-threonine + 0.047202 L-tryptophan + 0.12068 L-tyrosine + 0.025011 Undecaprenyl diphosphate + 0.090832 UTP + 0.35223 L-valine + 0.0030965 Zinc => 0.025011 Peptidoglycan polymer (n-1 subunits) + 40 ADP + 0.0030965 apoprotein + Produced biomass + 0.0030965 Cobinamide + 0.0030965 5,6-Dimethylbenzimidazole + 40 H+ + 39.9969 phosphate + 0.48461 Diphosphate  (cytoplasm)